BETA-ALANINE METABOLISM in an organism or community that the file does not name
Subsystem of AUG15_reduced_model_CF_ZeLa_P8_Bio145 (LewisLabUCSD/iCHO3K), a genome-scale metabolic model of an organism or community that the file does not name. It holds 7 reactions and 17 genes.

1. Aminobutyraldehyde dehydrogenase (mitochondrial), EC 1.2.1.-, 1.2.1.19, 1.2.1.3
   h2o + NAD+ + 4-aminobutanal → 2 H+ + NADH + 4-aminobutanoate  (mitochondrion)
   Genes: Aldh2

2. beta-Aminopropion aldehyde:NAD+ oxidoreductase
   h2o + NAD+ + beta-aminopropion aldehyde → 2 H+ + NADH + beta-alanine  (cytosol)
   Genes: LOC100757658 or Aldh7a1 or Aldh9a1 or Aldh1b1 or Aldh1a2 or LOC100761706

3. carnosine synthase
   atp c10h12n5o13p3 + beta-alanine + l-histidine → H+ + phosphate + adp c10h12n5o10p2 + l-carnosine  (cytosol)
   Genes: Carns1

4. Nalpha-(beta-alanyl)-L-histidine hydrolase IR
   h2o + l-carnosine → beta-alanine + l-histidine  (cytosol)
   Genes: Cndp1 or Cndp2

5. Propenoyl-CoA hydrolase (m), EC 4.2.1.116, 4.2.1.17
   h2o + acryloyl-coa(4-) → 3-hydroxypropionyl-coa  (mitochondrion)
   Genes: Echs1 or (Hadha and Hadhb) or Auh or Ehhadh

6. 3-hydroxyisobutyryl-Coenzyme A hydrolase (mitochondrial), EC 3.1.2.4
   h2o + 3-hydroxypropionyl-coa → CoA + H+ + 3-hydroxypropanoate  (mitochondrion)
   Genes: Hibch

7. Spermidine:(acceptor) oxidoreductase
   h2o + o2 + spermidine → hydrogen peroxide + 4-aminobutanal + 1 3 diaminopropane c3h12n2  (cytosol)
   Genes: Smox

Genes: Aldh2, LOC100757658, Aldh7a1, Aldh9a1, Aldh1b1, Aldh1a2, LOC100761706, Carns1, Cndp1, Cndp2, Echs1, Hadha, Hadhb, Auh, Ehhadh, Smox, Hibch